One subsystem of NP_bin_60_pep (JianfengLiu1/Biohydrogen_GEMs_iMeta), a genome-scale metabolic model of an organism or community that the file does not name: 11 reactions and 7 genes.
The model file names no subsystems; reactions are grouped by the subsystem or pathway that their identifiers have in BiGG, VMH, KEGG or MetaCyc, so a group may be only a fragment of its pathway.

1. Murein D,D-carboxypeptidase (murein5p3p) (periplasm), EC 3.4.16.4
   H2O + Two linked disacharide pentapeptide and tripeptide murein units (uncrosslinked, middle of chain) -> D-Alanine + Two linked disacharide tetrapeptide and tripeptide murein units (uncrosslinked, middle of chain)  (periplasm)
   Genes: NP_bin_60_GM000227 or NP_bin_60_GM001665

2. Murein polymerizing transglycosylase
   2 Undecaprenyl-diphospho-N-acetylmuramoyl-(N-acetylglucosamine)-L-ala-D-glu-meso-2,6-diaminopimeloyl-D-ala-D-ala [cytosol] -> 2 H+ [cytosol] + Two linked disacharide pentapeptide murein units (uncrosslinked, middle of chain) [periplasm] + 2 Undecaprenyl diphosphate [cytosol]
   Genes: NP_bin_60_GM000191 or NP_bin_60_GM000503 or NP_bin_60_GM000507 or NP_bin_60_GM001503

3. Murein crosslinking transpeptidase 1A:(A2pm->D-ala) (periplasm)
   Two linked disacharide pentapeptide murein units (uncrosslinked, middle of chain) -> D-Alanine + Two disacharide linked murein units, pentapeptide crosslinked tetrapeptide (A2pm->D-ala) (middle of chain)  (periplasm)
   Genes: NP_bin_60_GM000190

4. Murein D,D-carboxypeptidase (murein5px4p) (periplasm), EC 3.4.16.4
   H2O + Two disacharide linked murein units, pentapeptide crosslinked tetrapeptide (A2pm->D-ala) (middle of chain) -> D-Alanine + Two disacharide linked murein units, tetrapeptide corsslinked tetrapeptide (A2pm->D-ala) (middle of chain)  (periplasm)
   Genes: NP_bin_60_GM000227 or NP_bin_60_GM001665

5. Murein crosslinking transpeptidase 1B:(A2pm->A2pm) (periplasm)
   Two linked disacharide pentapeptide murein units (uncrosslinked, middle of chain) -> D-Alanyl-D-alanine + Two disacharide linked murein units, pentapeptide corsslinked tripeptide (A2pm->A2pm) (middle of chain)  (periplasm)
   Genes: NP_bin_60_GM000190

6. Murein L,D-carboxypeptidase (murein5px3p) (periplasm), EC 3.4.17.13
   H2O + Two disacharide linked murein units, pentapeptide corsslinked tripeptide (A2pm->A2pm) (middle of chain) -> D-Alanyl-D-alanine + Two disacharide linked murein units, tripeptide crosslinked tripeptide (A2pm->A2pm) (middle of chain)  (periplasm)

7. Murein D,D-carboxypeptidase (murein5p5p) (periplasm), EC 3.4.16.4
   H2O + Two linked disacharide pentapeptide murein units (uncrosslinked, middle of chain) -> D-Alanine + Two linked disacharide pentapeptide and tetrapeptide murein units (uncrosslinked, middle of chain)  (periplasm)
   Genes: NP_bin_60_GM000227 or NP_bin_60_GM001665

8. Murein D,D-carboxypeptidase (murein5p4p) (periplasm), EC 3.4.16.4
   H2O + Two linked disacharide pentapeptide and tetrapeptide murein units (uncrosslinked, middle of chain) -> D-Alanine + Two linked disacharide tetrapeptide murein units (uncrosslinked, middle of chain)  (periplasm)
   Genes: NP_bin_60_GM000227 or NP_bin_60_GM001665

9. Murein polymerizing transglycosylase 2 (three linked units)
   Two linked disacharide pentapeptide murein units (uncrosslinked, middle of chain) [periplasm] + Undecaprenyl-diphospho-N-acetylmuramoyl-(N-acetylglucosamine)-L-ala-D-glu-meso-2,6-diaminopimeloyl-D-ala-D-ala [cytosol] -> H+ [cytosol] + Three linked disacharide pentapeptide murein units (uncrosslinked, middle of chain) [periplasm] + Undecaprenyl diphosphate [cytosol]
   Genes: NP_bin_60_GM000191 or NP_bin_60_GM000503

10. Murein crosslinking transpeptidase 1A:(A2pm->D-ala) (periplasm)
   Three linked disacharide pentapeptide murein units (uncrosslinked, middle of chain) -> 2 D-Alanine + Three disacharide linked murein units (pentapeptide crosslinked tetrapeptide (A2pm->D-ala) tetrapeptide corsslinked tetrapeptide (A2pm->D-ala)) (middle of chain)  (periplasm)
   Genes: NP_bin_60_GM000190

11. Murein D,D-carboxypeptidase (murein5px4px4p) (periplasm), EC 3.4.16.4
   H2O + Three disacharide linked murein units (pentapeptide crosslinked tetrapeptide (A2pm->D-ala) tetrapeptide corsslinked tetrapeptide (A2pm->D-ala)) (middle of chain) -> D-Alanine + Three disacharide linked murein units (tetrapeptide crosslinked tetrapeptide (A2pm->D-ala) & tetrapeptide corsslinked tetrapeptide (A2pm->D-ala)) (middle of chain)  (periplasm)
   Genes: NP_bin_60_GM000227 or NP_bin_60_GM001665

Subsystem: Murein Biosynthesis